Valine, leucine, and isoleucine metabolism in Escherichia coli (genome 562.54943)
Subsystem of BiGGr 562_54943, a genome-scale metabolic model of Escherichia coli (genome 562.54943). It holds 16 reactions and 16 genes.
The model file names no subsystems; reactions are grouped by the subsystem or pathway that their identifiers have in BiGG, VMH, KEGG or MetaCyc, so a group may be only a fragment of its pathway.

- (2R,3S)-3-isopropylmalate(2-) + NAD(1-) => (2S)-2-isopropyl-3-oxosuccinate(2-) + hydron + NADH(2-) in the cytosol. 3-isopropylmalate dehydrogenase (EC 1.1.1.85), encoded by PLFGEGPH_00070 or PLFGEGPH_01710. Rhea 10892.
- (2S)-2-isopropyl-3-oxosuccinate(2-) + hydron => 4-methyl-2-oxopentanoate + CO2 in the cytosol. 2-Oxo-4-methyl-3-carboxypentanoate decarboxylation (EC 1.1.1.85), spontaneous (no gene). Rhea 25078.
- 4-methyl-2-oxopentanoate + L-glutamate(1-) => 2-oxoglutarate(2-) + L-leucine zwitterion in the cytosol. leucine transaminase (irreversible) (EC 2.6.1.42, 2.6.1.6, 2.6.1.67), encoded by PLFGEGPH_03687 or PLFGEGPH_03975. Rhea 18321.
- 2-oxoglutarate(2-) + L-isoleucine zwitterion <=> (S)-3-methyl-2-oxovalerate + L-glutamate(1-) in the cytosol. isoleucine transaminase (EC 2.6.1.42), encoded by PLFGEGPH_03687. Rhea 24801.
- 2-oxoglutarate(2-) + L-valine zwitterion <=> 3-methyl-2-oxobutanoate + L-glutamate(1-) in the cytosol. valine transaminase (EC 2.6.1.42, 2.6.1.6), encoded by PLFGEGPH_03687. Rhea 24813.
- 3-methyl-2-oxobutanoate + acetyl-CoA(4-) + H2O => (2S)-2-isopropylmalate(2-) + coenzyme A(4-) + hydron in the cytosol. 2-isopropylmalate synthase (EC 2.3.3.13), encoded by PLFGEGPH_00071. Rhea 21524.
- 2-isopropylmaleate(2-) + H2O <=> (2S)-2-isopropylmalate(2-) in the cytosol. 2-isopropylmalate hydratase (EC 4.2.1.33), encoded by PLFGEGPH_00068 and PLFGEGPH_00069. Rhea 16293.
- 2-oxobutanoate + hydron + pyruvate => (S)-2-acetyl-2-hydroxybutanoate + CO2 in the cytosol. 2-aceto-2-hydroxybutanoate synthase (EC 2.2.1.6), encoded by (PLFGEGPH_03588 and PLFGEGPH_03589) or (PLFGEGPH_00073 and PLFGEGPH_00074). Rhea 27654.
- (S)-2-acetyl-2-hydroxybutanoate + hydron + NADPH(4-) <=> (2R,3R)-2,3-dihydroxy-3-methylpentanoate + NADP(3-) in the cytosol. ketol-acid reductoisomerase (2-Acetolactate) (EC 1.1.1.86), encoded by PLFGEGPH_03691. Rhea 13493.
- (2R,3R)-2,3-dihydroxy-3-methylpentanoate => (S)-3-methyl-2-oxovalerate + H2O in the cytosol. Dihydroxy-acid dehydratase (2,3-dihydroxy-3-methylpentanoate) (EC 4.2.1.9), encoded by PLFGEGPH_03688. Rhea 27694.
- (R)-2,3-dihydroxy-3-methylbutanoate + NADP(3-) <=> (2S)-2-hydroxy-2-methyl-3-oxobutanoate + hydron + NADPH(4-) in the cytosol. ketol-acid reductoisomerase (2,3-dihydroxy-3-methylbutanoate) (EC 1.1.1.383, 1.1.1.86), encoded by PLFGEGPH_03691. Rhea 22068.
- hydron + 2 pyruvate => (2S)-2-hydroxy-2-methyl-3-oxobutanoate + CO2 in the cytosol. acetolactate synthase (EC 2.2.1.6), encoded by (PLFGEGPH_00073 and PLFGEGPH_00074) or (PLFGEGPH_03588 and PLFGEGPH_03589). Rhea 25249.
- 3-methyl-2-oxobutanoate + L-alanine <=> pyruvate + L-valine zwitterion in the cytosol. Valine-pyruvate aminotransferase (EC 2.6.1.66), encoded by PLFGEGPH_03486. Rhea 22912.
- (R)-2,3-dihydroxy-3-methylbutanoate => 3-methyl-2-oxobutanoate + H2O in the cytosol. dihydroxy-acid dehydratase (2,3-dihydroxy-3-methylbutanoate) (EC 4.2.1.9), encoded by PLFGEGPH_03688. Rhea 24809.
- (2R,3S)-3-isopropylmalate(2-) <=> 2-isopropylmaleate(2-) + H2O in the cytosol. 3-isopropylmalate dehydratase (EC 4.2.1.33), encoded by PLFGEGPH_00068 and PLFGEGPH_00069. Rhea 10676.
- L-threonine zwitterion => 2-oxobutanoate + ammonium in the cytosol. L-threonine deaminase (EC 4.3.1.19), encoded by PLFGEGPH_03689 or PLFGEGPH_03025. Rhea 22108.